NAD metabolism in Klebsiella pneumoniae pneumoniae MGH78578
Subsystem of AGORA2 Klebsiella pneumoniae pneumoniae MGH78578, a genome-scale metabolic model of Klebsiella pneumoniae pneumoniae MGH78578, version 2.01. It holds 18 reactions and 19 genes.
Reactions are grouped by the subsystem they have in other AGORA2 strains.

1. L-aspartate oxidase, EC 1.4.3.16
   L-aspartate + H2O + O2 -> Hydrogen peroxide + Ammonium + Oxaloacetate  (cytoplasm)
   Genes: 272620.3.peg.2907

2. L-aspartate oxidase, EC 1.4.3.16
   L-aspartate + O2 -> Hydrogen peroxide + H+ + Iminoaspartate  (cytoplasm)
   Genes: 272620.3.2907.peg

3. quinolinate synthase, EC 4.1.99.-
   Dihydroxyacetone phosphate + Iminoaspartate -> 2 H2O + phosphate + quinolinate(2-)  (cytoplasm)
   Genes: 272620.3.763.peg

4. Nicotinate-Nucleotide Diphosphorylase (Carboxylating), EC 2.4.2.19
   2 H+ + 5-Phospho-alpha-D-ribose 1-diphosphate + quinolinate(2-) -> CO2 + Nicotinate D-ribonucleotide + Diphosphate  (cytoplasm)
   Genes: 272620.3.112.peg

5. Nicotinate-Nucleotide Adenylyltransferase, EC 2.7.7.1, 2.7.7.18
   ATP + H+ + Nicotinate D-ribonucleotide -> Deamino-NAD+ + Diphosphate  (cytoplasm)
   Genes: 272620.3.692.peg

6. NAD synthase (nh3), EC 6.3.1.5, 6.3.5.1
   ATP + Deamino-NAD+ + Ammonium -> AMP + H+ + NAD+ + Diphosphate  (cytoplasm)
   Genes: 272620.3.1247.peg

7. Nicotinate-nucleotide dimethylbenzimidazole phosphoribosyltransferase, EC 2.4.2.21
   5,6-Dimethylbenzimidazole + Nicotinate D-ribonucleotide -> N1-(5-Phospho-alpha-D-ribosyl)-5,6-dimethylbenzimidazole + H+ + Nicotinate  (cytoplasm)
   Genes: 272620.3.peg.2471 or 272620.3.peg.3185

8. NAPRTase, EC 2.4.2.11
   H+ + Nicotinate + 5-Phospho-alpha-D-ribose 1-diphosphate -> Nicotinate D-ribonucleotide + Diphosphate  (cytoplasm)
   Genes: 272620.3.peg.985

9. Nicotinate D-Ribonucleotide Phosphohydrolase, EC 3.1.3.-, 3.1.3.5
   H2O + Nicotinate D-ribonucleotide -> Nicotinate D-ribonucleoside + phosphate  (cytoplasm)
   Genes: 272620.3.peg.4278 or 272620.3.peg.467

10. nucleotide phosphatase, EC 2.4.2.1
   H+ + Nicotinate + alpha-D-Ribose 1-phosphate <-> Nicotinate D-ribonucleoside + phosphate  (cytoplasm)
   Genes: 272620.3.peg.4852

11. L-aspartate oxidase, EC 1.4.3.16
   L-aspartate + FMN -> Reduced FMN + H+ + Iminoaspartate  (cytoplasm)
   Genes: 272620.3.peg.4897

12. NAD Kinase, EC 2.7.1.23
   ATP + NAD+ -> ADP + H+ + NADP+  (cytoplasm)
   Genes: 272620.3.peg.2942

13. NAD kinase (dTTP), EC 2.7.1.23
   dTTP + NAD+ -> dTDP + H+ + NADP+  (cytoplasm)
   Genes: 272620.3.peg.2942

14. nicotinamide-nucleotide adenylyltransferase, EC 2.7.7.1, 2.7.7.18
   ATP + H+ + NMN -> NAD+ + Diphosphate  (cytoplasm)
   Genes: 272620.3.peg.4857

15. NMN phosphatase, EC 3.1.3.2
   ADP + H+ + NMN -> ATP + N-Ribosylnicotinamide  (cytoplasm)
   Genes: 272620.3.peg.4857

16. Purine-Nucleoside Phosphorylase, EC 2.4.2.-, 2.4.2.1
   phosphate + N-Ribosylnicotinamide <-> H+ + Nicotinamide + alpha-D-Ribose 1-phosphate  (cytoplasm)
   Genes: 272620.3.peg.4852

17. nicotinamidase, EC 3.5.1.19
   H2O + Nicotinamide -> Nicotinate + Ammonium  (cytoplasm)
   Genes: 272620.3.peg.1221

18. NAD(P) transhydrogenase (B-specific), EC 1.6.1.1
   NAD+ + NADPH <-> NADH + NADP+  (cytoplasm)
   Genes: (272620.3.peg.1532 and 272620.3.peg.1533) or 272620.3.peg.4294